Paracoccus_denitrificans_strain_DSM_413_SEED_model (Riemer1818/cattlelyst_models_2021): Pyrimidine metabolism
Organism: Paracoccus denitrificans
49 reactions and 46 genes.
The model file names no subsystems; reactions are grouped by the subsystem or pathway that their identifiers have in BiGG, VMH, KEGG or MetaCyc, so a group may be only a fragment of its pathway.

- ATP + CMP + H+ ⇌ ADP + CDP in the cytosol_0. ATP:CMP phosphotransferase (EC 2.7.4.14, 2.7.4.25), encoded by fig|266.10.peg.3844.
- CDP + trdrd → H2O + dCDP + trdox in the cytosol_0. 2'-Deoxycytidine diphosphate:oxidized-thioredoxin 2'-oxidoreductase (EC 1.17.4.1), encoded by fig|266.10.peg.2155 and fig|266.10.peg.2156 and fig|266.10.peg.2154.
- ATP + dCDP ⇌ ADP + dCTP in the cytosol_0. ATP dCDP phosphotransferase (EC 2.7.4.6), encoded by fig|266.10.peg.1603.
- H2O + H+ + dCTP → NH3 + dUTP in the cytosol_0. dCTP aminohydrolase (EC 3.5.4.13), encoded by fig|266.10.peg.1482.
- ATP + dUDP ⇌ ADP + dUTP in the cytosol_0. ATP dUDP phosphotransferase (EC 2.7.4.6), encoded by fig|266.10.peg.1603.
- H2O + dUTP → PPi + 2 H+ + dUMP in the cytosol_0. dUTP nucleotidohydrolase (EC 3.6.1.19, 3.6.1.23), encoded by fig|266.10.peg.1399 or fig|266.10.peg.1252.
- ATP + Deoxyuridine ⇌ ADP + H+ + dUMP in the cytosol_0. ATP:deoxyuridine 5'-phosphotransferase (EC 2.7.1.21), encoded by fig|266.10.peg.1605.
- 2 H2O + dCTP ⇌ PPi + NH3 + H+ + dUMP in the cytosol_0. dCTP aminohydrolase (dUMP-forming) (EC 3.5.4.30), encoded by fig|266.10.peg.4999.
- ATP + H+ + dUMP ⇌ ADP + dUDP in the cytosol_0. ATP dUMP phosphotransferase (EC 2.7.4.4, 2.7.4.9), encoded by fig|266.10.peg.2068 or fig|266.10.peg.2007.
- H2O + dUMP → Phosphate + Deoxyuridine in the cytosol_0. 2 Deoxyuridine 5 monophosphate phosphohydrolase (EC 3.1.3.5), encoded by fig|266.10.peg.3723.
- Phosphate + Deoxyuridine ⇌ Uracil + deoxyribose-1-phosphate in the cytosol_0. deoxyuridine:orthophosphate 2-deoxy-D-ribosyltransferase (EC 2.4.2.1, 2.4.2.23, 2.4.2.3), encoded by fig|266.10.peg.1217.
- Uracil + PRPP → PPi + H+ + UMP in the cytosol_0. UMP diphosphate phospho alpha D ribosyltransferase (EC 2.4.2.9), encoded by unknown gene and fig|266.10.peg.4995.
- H2O + UMP → Phosphate + Uridine in the cytosol_0. Uridine 5'-monophosphate phosphohydrolase (EC 3.1.3.5), encoded by fig|266.10.peg.3723.
- ATP + H+ + UMP ⇌ ADP + UDP in the cytosol_0. ATP UMP phosphotransferase (EC 2.7.4.14, 2.7.4.22, 2.7.4.4), encoded by fig|266.10.peg.2068 or fig|266.10.peg.734 or fig|266.10.peg.2007.
- Phosphate + Thymidine ⇌ Thymine + deoxyribose-1-phosphate in the cytosol_0. thymidine phosphate deoxy alpha D ribosyltransferase (EC 2.4.2.2, 2.4.2.4), encoded by fig|266.10.peg.4998.
- 5-10-Methylenetetrahydrofolate + FADH2 + dUMP → FAD + dTMP + Tetrahydrofolate + H+ in the cytosol_0. 5 10 methylenetetrahydrofolate NADPH dUMP C methyltransferase (EC 2.1.1.148), encoded by unknown gene.
- H2O + dTMP → Phosphate + Thymidine in the cytosol_0. Thymidylate 5'-phosphohydrolase (EC 3.1.3.35, 3.1.3.5), encoded by fig|266.10.peg.3723.
- ATP + Thymidine ⇌ ADP + H+ + dTMP in the cytosol_0. ATP:thymidine 5'-phosphotransferase (EC 2.7.1.21), encoded by fig|266.10.peg.1605.
- ATP + H+ + dTMP ⇌ ADP + dTDP in the cytosol_0. ATP:dTMP phosphotransferase (EC 2.7.4.12, 2.7.4.13, 2.7.4.9), encoded by fig|266.10.peg.4338.
- ATP + dTDP ⇌ ADP + TTP in the cytosol_0. ATP dTDP phosphotransferase (EC 2.7.4.6), encoded by fig|266.10.peg.1603.
- ATP + H+ + dCMP ⇌ ADP + dCDP in the cytosol_0. ATP dCMP phosphotransferase (EC 2.7.4.14, 2.7.4.25), encoded by fig|266.10.peg.3844.
- NADPH + H+ + trdox ⇌ NADP + trdrd in the cytosol_0. NADPH oxidized thioredoxin oxidoreductase (EC 1.6.4.5, 1.8.1.9), encoded by fig|266.10.peg.5313 or fig|266.10.peg.1816 or fig|266.10.peg.4983 or fig|266.10.peg.1815 or fig|266.10.peg.1911.
- CTP + trdrd → H2O + dCTP + trdox in the cytosol_0. 2 Deoxyuridine 5 triphosphate oxydized thioredoxin 2 oxidoreductase (EC 1.17.4.2), encoded by fig|266.10.peg.5175.
- UTP + trdrd → H2O + dUTP + trdox in the cytosol_0. 2 Deoxyuridine 5 triphosphate oxydized thioredoxin 2 oxidoreductase (EC 1.17.4.2), encoded by fig|266.10.peg.5175.
- UDP + trdrd → H2O + dUDP + trdox in the cytosol_0. 2 Deoxyuridine 5 diphosphate oxidized thioredoxin 2 oxidoreductase (EC 1.17.4.1), encoded by fig|266.10.peg.2156 and fig|266.10.peg.2154 and fig|266.10.peg.2155.
- ATP + CDP ⇌ ADP + CTP in the cytosol_0. ATP CDP phosphotransferase (EC 2.7.4.6), encoded by fig|266.10.peg.1603.
- ATP + NH3 + UTP ⇌ ADP + Phosphate + CTP + 2 H+ in the cytosol_0. UTP:ammonia ligase(ADP-forming) (EC 6.3.4.2), encoded by fig|266.10.peg.2811 or fig|266.10.peg.1244.
- H2O + CTP + H+ → NH3 + UTP in the cytosol_0. CTP aminohydrolase (EC 3.5.4.13), encoded by fig|266.10.peg.1482.
- H2O + ATP + L-Glutamine + UTP → ADP + Phosphate + L-Glutamate + CTP + 2 H+ in the cytosol_0. UTP L glutamine amido ligase ADP forming (EC 6.3.4.2), encoded by fig|266.10.peg.2811 or fig|266.10.peg.1244.
- ATP + UDP ⇌ ADP + UTP in the cytosol_0. ATP UDP phosphotransferase (EC 2.7.4.6), encoded by fig|266.10.peg.1603.
- H2O + dCMP → Phosphate + Deoxycytidine in the cytosol_0. 2'-Deoxycytidine 5'-monophosphate phosphohydrolase (EC 3.1.3.-, 3.1.3.5), encoded by fig|266.10.peg.3723.
- H2O + H+ + Deoxycytidine → NH3 + Deoxyuridine in the cytosol_0. Deoxycytidine aminohydrolase (EC 3.5.4.14, 3.5.4.5), encoded by fig|266.10.peg.4999 or (fig|266.10.peg.4615 or fig|266.10.peg.2264 or fig|266.10.peg.3275 or fig|266.10.peg.102).
- H2O + H+ + Cytosine → NH3 + Uracil in the cytosol_0. Cytosine aminohydrolase (EC 3.5.4.1), encoded by fig|266.10.peg.4011.
- PRPP + Orotate → PPi + H+ + Orotidylic acid in the cytosol_0. Orotidine 5 phosphate diphosphate phospho alpha D ribosyl transferase (EC 2.4.2.10), encoded by fig|266.10.peg.3626 or fig|266.10.peg.2010.
- H+ + Orotidylic acid → CO2 + UMP in the cytosol_0. orotidine 5 phosphate carboxy lyase UMP forming (EC 4.1.1.23), encoded by fig|266.10.peg.2657.
- H2O + S-Dihydroorotate ⇌ H+ + N-Carbamoyl-L-aspartate in the cytosol_0. (S)-Dihydroorotate amidohydrolase (EC 3.5.2.3), encoded by (fig|266.10.peg.2327 or fig|266.10.peg.3625) or fig|266.10.peg.4260.
- H2O + 2',3'-Cyclic CMP → H+ + 3'-CMP in the cytosol_0. 2',3'-Cyclic CMP 3'-nucleotidohydrolase (EC 3.1.4.16), encoded by fig|266.10.peg.1537.
- H2O + CMP → Phosphate + Cytidine in the cytosol_0. Cytidine-5'-monophosphate phosphohydrolase (EC 3.1.3.5, 3.1.3.91), encoded by fig|266.10.peg.3723.
- ITP + Cytidine ⇌ CMP + H+ + IDP in the cytosol_0. ITP:cytidine 5'-phosphotransferase (EC 2.7.1.48), encoded by fig|266.10.peg.3844.
- H2O + H+ + Cytidine → NH3 + Uridine in the cytosol_0. Cytidine aminohydrolase (EC 3.5.4.5), encoded by fig|266.10.peg.4999 or (fig|266.10.peg.4615 or fig|266.10.peg.2264 or fig|266.10.peg.3275 or fig|266.10.peg.102).
- H2O + 2',3'-Cyclic UMP → H+ + 3'-UMP in the cytosol_0. 2',3'-Cyclic UMP 3'-nucleotidohydrolase (EC 3.1.4.16), encoded by fig|266.10.peg.1537.
- H2O + H+ + 5-Methylcytosine → NH3 + Thymine in the cytosol_0. 5-Methylcytosine aminohydrolase (EC 3.5.4.1), encoded by fig|266.10.peg.4011.
- H2O + UppppU → UTP + H+ + UMP in the cytosol_0. P1 P4 bis5 uridyl tetraphosphate uridylohydrolase (EC 3.6.1.17), encoded by fig|266.10.peg.1492.
- H2O + 2 ATP + L-Glutamine + H2CO3 → 2 ADP + Phosphate + L-Glutamate + 2 H+ + Carbamoylphosphate in the cytosol_0. hydrogen carbonate L glutamine amido ligase ADP forming carbamate phosphorylating (EC 6.3.5.5), encoded by fig|266.10.peg.1468 and fig|266.10.peg.4939.
- L-Aspartate + Carbamoylphosphate → Phosphate + H+ + N-Carbamoyl-L-aspartate in the cytosol_0. Carbamoyl-phosphate:L-aspartate carbamoyltransferase (EC 2.1.3.2), encoded by fig|266.10.peg.2326.
- H2O + Hydrouracil → H+ + 3-Ureidopropanoate in the cytosol_0. 5,6-Dihydrouracil amidohydrolase (EC 3.5.2.2), encoded by fig|266.10.peg.297 or fig|266.10.peg.3502.
- H2O + 2 H+ + 3-Ureidopropanoate → CO2 + NH3 + beta-Alanine in the cytosol_0. N-Carbamoyl-beta-alanine amidohydrolase (EC 3.5.1.6), encoded by fig|266.10.peg.3416 or fig|266.10.peg.298.
- H2O + Dihydrothymine → H+ + 3-Ureidoisobutyrate in the cytosol_0. 5,6-Dihydrothymine amidohydrolase (EC 3.5.2.2), encoded by fig|266.10.peg.297 or fig|266.10.peg.3502.
- H2O + 2 H+ + 3-Ureidoisobutyrate → CO2 + NH3 + 3-Aminoisobutanoate in the cytosol_0. 3-Ureidoisobutyrate amidohydrolase (EC 3.5.1.6), encoded by fig|266.10.peg.298 or fig|266.10.peg.3416.

Genes: fig|266.10.peg.3844, fig|266.10.peg.1603, fig|266.10.peg.3416, fig|266.10.peg.298, fig|266.10.peg.3723, fig|266.10.peg.5175, fig|266.10.peg.2657, fig|266.10.peg.4011, fig|266.10.peg.3626, fig|266.10.peg.2010, fig|266.10.peg.2327, fig|266.10.peg.3625, fig|266.10.peg.4260, fig|266.10.peg.1537, fig|266.10.peg.4998, fig|266.10.peg.1605, fig|266.10.peg.4995, fig|266.10.peg.2811, fig|266.10.peg.1244, fig|266.10.peg.2326, fig|266.10.peg.1492, fig|266.10.peg.1482, fig|266.10.peg.1468, fig|266.10.peg.4939, fig|266.10.peg.4999, fig|266.10.peg.2068, fig|266.10.peg.2007, fig|266.10.peg.4615, fig|266.10.peg.2264, fig|266.10.peg.3275, fig|266.10.peg.102, fig|266.10.peg.297, fig|266.10.peg.3502, fig|266.10.peg.2155, fig|266.10.peg.2156, fig|266.10.peg.2154, fig|266.10.peg.734, fig|266.10.peg.1217, fig|266.10.peg.1399, fig|266.10.peg.1252, fig|266.10.peg.4338, fig|266.10.peg.5313, fig|266.10.peg.1816, fig|266.10.peg.4983, fig|266.10.peg.1815, fig|266.10.peg.1911